One subsystem of Mergem of draft translated to metanetx (mergem v1.1.0) (natJimenez/eukaryo_methods), a genome-scale metabolic model of an organism or community that the file does not name: 3 reactions and 6 genes.
The model file names no subsystems; reactions are grouped by the subsystem or pathway that their identifiers have in BiGG, VMH, KEGG or MetaCyc, so a group may be only a fragment of its pathway.

1. phosphoglucomutase
   α-D-glucopyranose 1-phosphate ⇌ D-glucopyranose 6-phosphate  (cytosol)
   Genes: gp_EGW__ZERO____FIVE____THREE____SIX____NINE______FOUR____SIX______ONE__ or gp_EGV__NINE____FOUR____FIVE____ONE____SIX______FOUR____SIX______ONE__ or gp_EGW__ZERO____ONE____ZERO____TWO____ONE______FOUR____SIX______ONE__ or gp_EGW__ZERO____NINE____SIX____SIX____TWO______FOUR____SIX______ONE__ or gp_EGW__ZERO____SEVEN____FOUR____ZERO____NINE______FOUR____SIX______ONE__

2. 1,4-alpha-glucan branching enzyme
   a 1,4-α-D-glucan → a (1,6)-α-D-glucosyl-(1,4)-α-glucan  (cytosol)
   Genes: gp_EGW__ONE____ZERO____ZERO____SIX____TWO______FOUR____SIX______ONE__

3. RXN-14372
   α-amylose → amylopectin  (cytosol)
   Genes: gp_EGW__ONE____ZERO____ZERO____SIX____TWO______FOUR____SIX______ONE__

Subsystem: starch biosynthesis